Phosphonate and phosphinate metabolism in Scheffersomyces stipitis (strain ATCC 58785 / CBS 6054 / NBRC 10063 / NRRL Y-11545)
Subsystem of Path2Models BMID000000141041, a genome-scale metabolic model of Scheffersomyces stipitis (strain ATCC 58785 / CBS 6054 / NBRC 10063 / NRRL Y-11545). It holds 2 reactions and 2 genes.
The model assigns no subsystems; reactions are grouped by the KEGG pathway of their KEGG reaction, so a group may be only a fragment of its pathway. Arrows are two-way because the pipeline did not curate directions.

reaction | equation | compartment | EC | gene rule | PMID
CMP-2-aminoethylphosphonate:1,2-diacylglycerol ethanolaminephosphotransferase | H(+) + CMP + Diacylglyceryl-2-aminoethylphosphonate <=> 1,2-diacyl-sn-glycerol + CMP-2-aminoethylphosphonate | intracellular | 2.7.8.1 | EPT1 | -
CTP:ethanolamine-phosphate cytidylyltransferase | H(+) + diphosphate(3-) + CMP-2-aminoethylphosphonate <=> (2-aminoethyl)phosphonic acid zwitterion + CTP(3-) | intracellular | 2.7.7.14 | MUQ1 | -

Genes: MUQ1, EPT1